One subsystem of AGORA 1.03 Butyricimonas virosa DSM 23226, a genome-scale metabolic model of Butyricimonas virosa DSM 23226: 14 reactions and 17 genes.

- 2 ATP + L-glutamine + H2O + Bicarbonate -> 2 ADP + Carbamoyl phosphate + L-glutamate(1-) + 2 H+ + phosphate in the cytosol. Carbamoyl-Phosphate Synthase (Glutamine-Hydrolysing) (EC 6.3.5.5), encoded by g.207074.CDS.3797.
- L-aspartate(1-) + Carbamoyl phosphate -> N-Carbamoyl-L-aspartate + H+ + phosphate in the cytosol. aspartate carbamoyltransferase (EC 2.1.3.2), encoded by g.207074.CDS.2545 or g.207074.CDS.2636.
- (S)-dihydroorotate + H2O <-> N-Carbamoyl-L-aspartate + H+ in the cytosol. Dihydroorotase (EC 3.5.2.3), encoded by g.207074.CDS.551 or g.207074.CDS.723.
- ATP + L-glutamine + H2O + UTP -> ADP + CTP + L-glutamate(1-) + 2 H+ + phosphate in the cytosol. CTP Synthase (Glutamine) (EC 6.3.4.2), encoded by g.207074.CDS.3797 or g.207074.CDS.1592.
- (S)-dihydroorotate + Ubiquinone-8 -> Orotate + Ubiquinol-8 in the cytosol. dihydoorotic acid dehydrogenase (quinone8), encoded by g.207074.CDS.276 and g.207074.CDS.43.
- Orotate + 5-Phospho-alpha-D-ribose 1-diphosphate -> Orotidine 5-phosphate + Diphosphate in the cytosol. Orotidine-5-phosphate pyrophosphate phosphoribosyltransferase, encoded by g.207074.CDS.2912 or (g.207074.CDS.597 or g.207074.CDS.3469).
- H+ + Orotidine 5-phosphate -> CO2 + UMP in the cytosol. Orotidine-5-Phosphate Decarboxylase (EC 4.1.1.23), encoded by g.207074.CDS.2591.
- (S)-dihydroorotate + Menaquinone 8 -> Menaquinol 8 + Orotate in the cytosol. dihydroorotic acid (menaquinone-8), encoded by g.207074.CDS.43 and g.207074.CDS.276.
- GTP + Thymidine -> dTMP + GDP + H+ in the cytosol. thymidine kinase GTPThymidine, no gene assigned.
- ATP + Uridine -> ADP + H+ + UMP in the cytosol. Uridine Kinase (ATP:Uridine) (EC 2.7.1.213, 2.7.1.48), encoded by g.207074.CDS.3240.
- GTP + Uridine -> GDP + H+ + UMP in the cytosol. uridine kinase (GTP:Uridine) (EC 2.7.1.48), encoded by g.207074.CDS.3240.
- ITP(3-) + Uridine -> H+ + IDP(3-) + UMP in the cytosol. Urik3 (EC 2.7.1.48), encoded by g.207074.CDS.3240.
- dTTP + Uridine -> dTDP + H+ + UMP in the cytosol. uridine kinase (dTTP:Uridine), no gene assigned.
- alpha-D-Ribose 5-phosphate + uracil <-> H2O + Pseudouridine 5-phosphate in the cytosol. yUMP synthetase, encoded by (g.207074.CDS.2900 and g.207074.CDS.1858) or (unknown gene and g.207074.CDS.531 and g.207074.CDS.120 and unknown genes.

Subsystem: Pyrimidine synthesis